Nucleotide Salvage Pathway in Achromobacter xylosoxidans
Subsystem of Achromobacter xylosoxidans GCA_029837755.1 (cristalzucsd/Achromobacter_xylosoxidans), a genome-scale metabolic model of Achromobacter xylosoxidans. It holds 126 reactions and 59 genes.
The model file names no subsystems; reactions are grouped by the subsystem or pathway that their identifiers have in BiGG, VMH, KEGG or MetaCyc, so a group may be only a fragment of its pathway.

1. Nucleoside diphosphatase  GDP, EC 3.6.1.6, 3.6.1.5, 3.6.1.42
   GDP + H2O → H+ + Phosphate + GMP  (cytoplasm)
   Rhea 22159, 22156; KEGG R00328; MetaNetX MNXR101928

2. 5'-nucleotidase (GMP), EC 3.1.3.5
   GMP + H2O → Phosphate + Guanosine  (cytoplasm)
   Genes: G_MDH0523270__46__1 or G_MDH0524276__46__1
   Rhea 27715, 27716; KEGG R01227; MetaNetX MNXR100381

3. Guanosine kinase, EC 2.7.1.73
   ATP + Guanosine → H+ + ADP + GMP  (cytoplasm)
   Rhea 27711, 27710; KEGG R01228; MetaNetX MNXR100432

4. Guanylate kinase (GMP:ATP), EC 2.7.4.8
   ATP + GMP ⇌ ADP + GDP  (cytoplasm)
   Genes: G_MDH0522107__46__1
   Rhea 20783, 20782; KEGG R00332; MetaNetX MNXR100144

5. Nucleoside diphosphatase  UDP, EC 3.6.1.6, 3.6.1.5, 3.1.3.2, 3.6.1.9
   H2O + UDP → H+ + UMP + Phosphate  (cytoplasm)
   Genes: G_MDH0522918__46__1 or G_MDH0523870__46__1
   KEGG R00155; MetaNetX MNXR101931

6. 5'-nucleotidase (UMP), EC 3.1.3.5
   UMP + H2O → Phosphate + Uridine  (cytoplasm)
   Genes: G_MDH0523270__46__1 or G_MDH0524276__46__1
   Rhea 29362, 29360; KEGG R00963; MetaNetX MNXR102032

7. Pyrimidine-nucleoside phosphorylase (uracil), EC 2.4.2.3, 2.4.2.2
   Phosphate + Uridine ⇌ Alpha-D-Ribose 1-phosphate + Uracil  (cytoplasm)
   Rhea 24391, 24388; KEGG R01876; MetaNetX MNXR103377

8. Purine-nucleoside phosphorylase (Adenosine), EC 2.4.2.1
   Phosphate + Adenosine ⇌ Alpha-D-Ribose 1-phosphate + Adenine  (cytoplasm)
   Rhea 27644, 27645; KEGG R01561; MetaNetX MNXR103343

9. Purine-nucleoside phosphorylase (Deoxyadenosine), EC 2.4.2.1
   Phosphate + Deoxyadenosine ⇌ 2-Deoxy-D-ribose 1-phosphate + Adenine  (cytoplasm)
   Rhea 27743, 27742; KEGG R02557; MetaNetX MNXR103344

10. Deoxyuridine phosphorylase, EC 2.4.2.3, 2.4.2.1, 2.4.2.4, 2.4.2.2
   Deoxyuridine + Phosphate ⇌ 2-Deoxy-D-ribose 1-phosphate + Uracil  (cytoplasm)
   Rhea 22825, 22824; KEGG R02484; MetaNetX MNXR97818

11. Thymidine phosphorylase, EC 2.4.2.4, 2.4.2.2
   Phosphate + Thymidine ⇌ 2-Deoxy-D-ribose 1-phosphate + Thymine  (cytoplasm)
   Rhea 16040, 16038; KEGG R01570; MetaNetX MNXR104887

12. Uracil phosphoribosyltransferase, EC 2.4.2.9
   Uracil + 5-Phospho-alpha-D-ribose 1-diphosphate → UMP + Diphosphate  (cytoplasm)
   Genes: G_MDH0522566__46__1
   Rhea 13018, 13019; KEGG R00966; MetaNetX MNXR105142

13. UMP kinase, EC 2.7.4.4, 2.7.4.22, 2.7.4.14
   UMP + ATP ⇌ ADP + UDP  (cytoplasm)
   Genes: G_MDH0523877__46__1
   Rhea 24400, 24402; KEGG R00158; MetaNetX MNXR105118

14. Dihydrouracil dehydrogenase (NAD), EC 1.3.1.1
   NAD+ + 5,6-dihydrouracil ⇌ H+ + Uracil + NADH  (cytoplasm)
   Genes: G_MDH0521997__46__1
   Rhea 20189, 20192; KEGG R00977; MetaNetX MNXR97816

15. Pyrimidine oxygenase
   H+ + O2 + Uracil + NADH → Ureidoacrylate peracid + NAD+  (cytoplasm)
   Genes: G_MDH0521375__46__1
   MetaNetX MNXR103383

16. Adenine phosphoribosyltransferase, EC 2.4.2.8, 2.4.2.7
   5-Phospho-alpha-D-ribose 1-diphosphate + Adenine → Diphosphate + AMP  (cytoplasm)
   Genes: G_MDH0519605__46__1
   Rhea 16610, 16612; KEGG R00190; MetaNetX MNXR95482

17. Adenine deaminase, EC 3.5.4.2
   H+ + H2O + Adenine → Ammonium + Hypoxanthine  (cytoplasm)
   Rhea 23690, 23689; KEGG R01244; MetaNetX MNXR95443

18. Hypoxanthine phosphoribosyltransferase (Hypoxanthine), EC 2.4.2.8
   5-Phospho-alpha-D-ribose 1-diphosphate + Hypoxanthine → IMP + Diphosphate  (cytoplasm)
   Rhea 17976, 17974; KEGG R01132; MetaNetX MNXR100752

19. 5'-nucleotidase (IMP), EC 3.1.3.5, 3.1.3.99
   IMP + H2O → Phosphate + Inosine  (cytoplasm)
   Genes: G_MDH0523270__46__1 or G_MDH0524276__46__1
   Rhea 27721, 27718; KEGG R01126; MetaNetX MNXR102030

20. Purine-nucleoside phosphorylase (Inosine), EC 2.4.2.15, 2.4.2.1
   Phosphate + Inosine ⇌ Alpha-D-Ribose 1-phosphate + Hypoxanthine  (cytoplasm)
   Rhea 27649, 27647; KEGG R01863; MetaNetX MNXR103347

21. Hypoxanthine dehydrogenase, EC 1.17.1.4
   NAD+ + H2O + Hypoxanthine → H+ + Xanthine + NADH  (cytoplasm)
   Genes: G_MDH0525114__46__1
   Rhea 24671, 24672; KEGG R01768; MetaNetX MNXR100747

22. Xanthine phosphoribosyltransferase, EC 2.4.2.8, 2.4.2.22
   Xanthine + 5-Phospho-alpha-D-ribose 1-diphosphate → Diphosphate + Xanthosine 5'-phosphate  (cytoplasm)
   Genes: G_MDH0521448__46__1
   Rhea 10800, 10803; KEGG R02142; MetaNetX MNXR105243

23. 5'-nucleotidase (XMP), EC 3.1.3.5
   Xanthosine 5'-phosphate + H2O → Xanthosine + Phosphate  (cytoplasm)
   Genes: G_MDH0523270__46__1 or G_MDH0524276__46__1
   Rhea 28532, 28530; KEGG R02719; MetaNetX MNXR102029

24. Xanthine dehydrogenase, EC 1.17.1.4
   Xanthine + NAD+ + H2O → H+ + NADH + Urate  (cytoplasm)
   Genes: G_MDH0525114__46__1
   Rhea 16669, 16670; KEGG R02103; MetaNetX MNXR105225

25. Insosine kinase, EC 2.7.1.73
   ATP + Inosine → H+ + IMP + ADP  (cytoplasm)
   Rhea 21142, 21143; KEGG R01131; MetaNetX MNXR100845

26. Uridine kinase  ATPUridine, EC 2.7.1.48, 2.7.1.213
   ATP + Uridine → H+ + UMP + ADP  (cytoplasm)
   Rhea 16828, 16826; KEGG R00964; MetaNetX MNXR105162

27. Nucleoside triphosphate tripolyhydrolase
   H2O + GTP → Inorganic triphosphate + Guanosine  (cytoplasm)
   Genes: G_MDH0519153__46__1
   Rhea 30562, 30559; MetaNetX MNXR102058

28. Ribonucleoside-diphosphate reductase (ADP), EC 1.17.4.1
   ADP + Reduced thioredoxin → DADP + Oxidized thioredoxin + H2O  (cytoplasm)
   Genes: G_MDH0524527__46__1 and G_MDH0524526__46__1
   KEGG R02017; MetaNetX MNXR104060

29. Nucleoside-diphosphate kinase (ATP:dADP), EC 2.7.4.6
   DADP + ATP ⇌ ADP + DATP  (cytoplasm)
   Genes: G_MDH0521463__46__1
   Rhea 27675, 27674; KEGG R01137; MetaNetX MNXR101940

30. DATP amine hydrolysis (spontaneous)
   H+ + DATP + H2O → Ammonium + DITP(4-)  (cytoplasm)
   Genes: none (spontaneous)
   MetaNetX MNXR97174

31. Nucleoside triphosphate pyrophosphorylase (ditp), EC 3.6.1.66, 3.6.1.-
   DITP(4-) + H2O → H+ + DIMP C10H12N4O7P + Diphosphate  (cytoplasm)
   Genes: G_MDH0522125__46__1
   Rhea 28343, 28342; KEGG R03531; MetaNetX MNXR102050

32. 5'-nucleotidase (dIMP)
   DIMP C10H12N4O7P + H2O → Phosphate + Deoxyinosine  (cytoplasm)
   Genes: G_MDH0524276__46__1
   Rhea 29386, 29384; MetaNetX MNXR102031

33. Nucleoside triphosphate pyrophosphorylase (datp), EC 3.6.1.19, 3.6.1.9
   DATP + H2O → H+ + Diphosphate + DAMP  (cytoplasm)
   Genes: G_MDH0523870__46__1
   Rhea 28336, 28337; MetaNetX MNXR97173

34. 5'-nucleotidase (dAMP), EC 3.1.3.5, 3.1.3.89
   H2O + DAMP → Phosphate + Deoxyadenosine  (cytoplasm)
   Genes: G_MDH0524276__46__1
   Rhea 29371, 29374; KEGG R02088; MetaNetX MNXR102036

35. Deoxyadenosine deaminase, EC 3.5.4.4
   H+ + Deoxyadenosine + H2O → Ammonium + Deoxyinosine  (cytoplasm)
   Genes: G_MDH0524317__46__1
   Rhea 28193, 28190; KEGG R02556; MetaNetX MNXR97076

36. Deoxyadenylate kinase, EC 2.7.4.11, 2.7.4.13, 2.7.4.3
   ATP + DAMP ⇌ DADP + ADP  (cytoplasm)
   Genes: G_MDH0524908__46__1
   Rhea 23100, 23103; KEGG R01547; MetaNetX MNXR96117

37. Ribonucleoside-diphosphate reductase (UDP), EC 1.17.4.1
   Reduced thioredoxin + UDP → DUDP + Oxidized thioredoxin + H2O  (cytoplasm)
   Genes: G_MDH0524527__46__1 and G_MDH0524526__46__1
   KEGG R02018; MetaNetX MNXR104066

38. Nucleoside-diphosphate kinase (ATP:dUDP), EC 2.7.4.6
   DUDP + ATP ⇌ DUTP + ADP  (cytoplasm)
   Genes: G_MDH0521463__46__1
   Rhea 28584, 28583; KEGG R02331; MetaNetX MNXR101938

39. DUTP diphosphatase, EC 3.6.1.-, 3.6.1.23, 3.6.1.9
   DUTP + H2O → H+ + Diphosphate + DUMP  (cytoplasm)
   Genes: G_MDH0522253__46__1 or G_MDH0523870__46__1
   Rhea 10251, 10249; KEGG R02100; MetaNetX MNXR97822

40. Thymidylate synthase, EC 2.1.1.45
   5,10-Methylenetetrahydrofolate + DUMP → DTMP + 7,8-Dihydrofolate  (cytoplasm)
   Genes: G_MDH0518700__46__1
   Rhea 12106, 12104; KEGG R02101; MetaNetX MNXR104889

41. 5'-nucleotidase (dTMP), EC 3.1.3.35, 3.1.3.89, 3.1.3.5
   DTMP + H2O → Phosphate + Thymidine  (cytoplasm)
   Genes: G_MDH0524276__46__1
   Rhea 11081, 11083; KEGG R01569; MetaNetX MNXR102035

42. Thymidine kinase (ATP:thymidine), EC 2.7.1.145, 2.7.1.21
   Thymidine + ATP → H+ + ADP + DTMP  (cytoplasm)
   Genes: G_MDH0525024__46__1 or G_MDH0518755__46__1
   Rhea 19130, 19132; KEGG R01567; MetaNetX MNXR104885

43. DTMP kinase, EC 2.7.4.13, 2.7.4.12, 2.7.4.9
   ATP + DTMP ⇌ ADP + DTDP  (cytoplasm)
   Genes: G_MDH0523499__46__1
   Rhea 13520, 13518; KEGG R02094; MetaNetX MNXR97804

44. Nucleoside-diphosphate kinase (ATP:dTDP), EC 2.7.4.6
   ATP + DTDP ⇌ ADP + DTTP  (cytoplasm)
   Genes: G_MDH0521463__46__1
   Rhea 27682, 27684; KEGG R02093; MetaNetX MNXR101937

45. Nucleoside triphosphate pyrophosphorylase (dttp), EC 3.6.1.19, 3.6.1.9
   DTTP + H2O → H+ + DTMP + Diphosphate  (cytoplasm)
   Genes: G_MDH0523870__46__1
   Rhea 28537, 28534; KEGG R11323; MetaNetX MNXR97809

46. RE2954
   Phosphoenolpyruvate + H+ + DTDP → DTTP + Pyruvate  (cytoplasm)
   Genes: G_MDH0521835__46__1

47. 5'-nucleotidase (dUMP), EC 3.1.3.5, 3.1.3.89
   H2O + DUMP → Deoxyuridine + Phosphate  (cytoplasm)
   Genes: G_MDH0523270__46__1 or G_MDH0524276__46__1
   Rhea 29358, 29355; KEGG R02102; MetaNetX MNXR102028

48. Deoxyuridine kinase (ATP:Deoxyuridine), EC 2.7.1.145, 2.7.1.21
   Deoxyuridine + ATP → H+ + ADP + DUMP  (cytoplasm)
   Genes: G_MDH0521287__46__1
   Rhea 28209, 28206; KEGG R02099; MetaNetX MNXR97817

49. 5'-nucleotidase (CMP), EC 3.1.3.5, 3.1.3.91
   H2O + CMP → Cytidine + Phosphate  (cytoplasm)
   Genes: G_MDH0524276__46__1
   Rhea 29370, 29368; KEGG R00511; MetaNetX MNXR102034

50. Cytidine kinase (GTP), EC 2.7.1.48, 2.7.1.213
   Cytidine + GTP → H+ + GDP + CMP  (cytoplasm)
   Genes: G_MDH0524487__46__1
   Rhea 28165, 28164; KEGG R00517; MetaNetX MNXR97042

51. ATP:cytidine 5'-phosphotransferase, EC 2.7.1.48, 2.7.1.213
   Cytidine + ATP → H+ + ADP + CMP  (cytoplasm)
   Rhea 24675, 24676; KEGG R00513; MetaNetX MNXR97041

52. 5'-nucleotidase (AMP), EC 3.1.3.5
   H2O + AMP → Phosphate + Adenosine  (cytoplasm)
   Genes: G_MDH0523270__46__1 or G_MDH0524276__46__1
   Rhea 29376, 29378; KEGG R00183; MetaNetX MNXR102037

53. Adenosine kinase, EC 2.7.1.74, 2.7.1.20
   ATP + Adenosine → H+ + ADP + AMP  (cytoplasm)
   Genes: G_MDH0524908__46__1
   Rhea 20827, 20824; KEGG R00185; MetaNetX MNXR95456

54. Adenosine deaminase, EC 3.5.4.4
   H+ + Adenosine + H2O → Ammonium + Inosine  (cytoplasm)
   Genes: G_MDH0524317__46__1
   Rhea 24411, 24408; KEGG R01560; MetaNetX MNXR95432

55. Adenylate kinase, EC 2.7.4.3
   ATP + AMP ⇌ 2 ADP  (cytoplasm)
   Genes: G_MDH0524908__46__1
   Rhea 12975, 12973; KEGG R00127; MetaNetX MNXR95450

56. Nucleoside-diphosphate kinase (ATP:UDP), EC 2.7.4.6
   ATP + UDP ⇌ ADP + UTP  (cytoplasm)
   Genes: G_MDH0521463__46__1
   Rhea 25101, 25098; KEGG R00156; MetaNetX MNXR101935

57. Ribonucleoside-triphosphate reductase (UTP) (flavodoxin)
   2 Flavodoxin reduced + 2 H+ + UTP → DUTP + H2O + 2 Flavodoxin semi oxidized  (cytoplasm)
   Genes: G_MDH0521995__46__1
   MetaNetX MNXR104081

58. Nucleoside triphosphate pyrophosphorylase (utp), EC 3.6.1.8, 3.6.1.9
   UTP + H2O → H+ + UMP + Diphosphate  (cytoplasm)
   Genes: G_MDH0523870__46__1
   Rhea 29397, 29398; KEGG R00662; MetaNetX MNXR102055

59. Nucleoside-diphosphate kinase (ATP:GDP), EC 2.7.4.6
   ATP + GDP ⇌ ADP + GTP  (cytoplasm)
   Genes: G_MDH0521463__46__1
   Rhea 27689, 27686; KEGG R00330; MetaNetX MNXR96119

60. ADPribose diphosphatase, EC 3.6.1.13
   ADPribose + H2O → Alpha-D-Ribose 5-phosphate + 2 H+ + AMP  (cytoplasm)
   Genes: G_MDH0521652__46__1 or G_MDH0523746__46__1
   MetaNetX MNXR95480

61. AMP nucleosidase, EC 3.2.2.4
   H2O + AMP → Alpha-D-Ribose 5-phosphate + Adenine  (cytoplasm)
   Genes: G_MDH0522118__46__1
   MetaNetX MNXR95827

62. Cytosine deaminase, EC 3.5.4.1
   H+ + H2O + Cytosine → Ammonium + Uracil  (cytoplasm)
   Genes: G_MDH0518987__46__1 or G_MDH0518987__46__1 or G_MDH0520649__46__1
   Rhea 20605, 20606; KEGG R00974; MetaNetX MNXR96927

63. Ap5A hydrolase, EC 3.6.1.61
   H2O + P1,P5-Bis(5'-adenosyl) pentaphosphate → 2 H+ + ADP + ATP  (cytoplasm)
   Genes: G_MDH0524498__46__1
   Rhea 30528, 30530; KEGG R09880; MetaNetX MNXR95859

64. Adenylate cyclase, EC 4.6.1.1
   ATP → Diphosphate + CAMP  (cytoplasm)
   Genes: G_MDH0518756__46__1 or G_MDH0518756__46__1 or G_MDH0519588__46__1
   Rhea 15389, 15390; KEGG R00089; MetaNetX MNXR95444

65. 3',5'-cyclic-nucleotide phosphodiesterase, EC 3.1.4.53, 3.1.4.17
   H2O + CAMP → H+ + AMP  (cytoplasm)
   Genes: G_MDH0522313__46__1 or G_MDH0522396__46__1
   Rhea 25278, 25280; KEGG R00191; MetaNetX MNXR95886

66. Nucleoside-triphosphatase (GTP), EC 3.6.1.5, 3.6.5.5, 3.6.1.15, 3.6.5.3, 3.6.5.1, 3.6.5.2, 3.6.5.6, 3.6.5.4
   H2O + GTP → H+ + Phosphate + GDP  (cytoplasm)
   Genes: G_MDH0520928__46__1 or G_MDH0519864__46__1 or G_MDH0519238__46__1 or G_MDH0521453__46__1
   Rhea 19669, 19671; KEGG R00335; MetaNetX MNXR102043

67. Adentylate kinase (GTP), EC 2.7.4.10, 2.7.4.4
   GTP + AMP ⇌ ADP + GDP  (cytoplasm)
   Genes: G_MDH0524908__46__1
   Rhea 29865, 29863; MetaNetX MNXR95452

68. Gp4G hydrolase
   P1,P4-Bis(5'-guanosyl) tetraphosphate + H2O → 2 H+ + 2 GDP  (cytoplasm)
   Genes: G_MDH0524498__46__1
   Rhea 30204, 30205; MetaNetX MNXR100398

69. Cytidylate kinase (CMP), EC 2.7.4.25, 2.7.4.14
   ATP + CMP ⇌ ADP + CDP  (cytoplasm)
   Genes: G_MDH0520894__46__1
   Rhea 11603, 11601; KEGG R00512; MetaNetX MNXR97047

70. CDP phosphohydrolase, EC 3.6.1.6, 3.6.1.5
   H2O + CDP → H+ + Phosphate + CMP  (cytoplasm)
   KEGG R00514; MetaNetX MNXR96559

71. Ribonucleoside-diphosphate reductase (CDP), EC 1.17.4.1
   Reduced thioredoxin + CDP → Oxidized thioredoxin + H2O + DCDP  (cytoplasm)
   Genes: G_MDH0524527__46__1 and G_MDH0524526__46__1
   KEGG R02024; MetaNetX MNXR104064

72. Nucleoside-diphosphate kinase (ATP:dCDP), EC 2.7.4.6
   ATP + DCDP ⇌ ADP + DCTP  (cytoplasm)
   Genes: G_MDH0521463__46__1
   Rhea 27678, 27681; KEGG R02326; MetaNetX MNXR101939

73. DCTP deaminase, EC 3.5.4.13
   H+ + DCTP + H2O → DUTP + Ammonium  (cytoplasm)
   Genes: G_MDH0518670__46__1
   Rhea 22683, 22681; KEGG R02325; MetaNetX MNXR97201

74. Nucleoside triphosphate pyrophosphorylase (dctp), EC 3.6.1.9, 3.6.1.12, 3.6.1.65
   DCTP + H2O → H+ + Diphosphate + DCMP  (cytoplasm)
   Genes: G_MDH0523870__46__1
   Rhea 22637, 22636; KEGG R01668; MetaNetX MNXR97203

75. Cytidylate kinase (dCMP), EC 2.7.4.13, 2.7.4.14, 2.7.4.25
   ATP + DCMP ⇌ ADP + DCDP  (cytoplasm)
   Genes: G_MDH0520894__46__1
   Rhea 25096, 25094; KEGG R01665; MetaNetX MNXR97053

76. 5'-nucleotidase (dCMP), EC 3.1.3.5, 3.1.3.89
   DCMP + H2O → Phosphate + Deoxycytidine  (cytoplasm)
   Genes: G_MDH0523270__46__1 or G_MDH0524276__46__1
   Rhea 29364, 29365; KEGG R01664; MetaNetX MNXR102033

77. Nucleoside-diphosphate kinase (ATP:CDP), EC 2.7.4.6
   ATP + CDP ⇌ CTP + ADP  (cytoplasm)
   Genes: G_MDH0521463__46__1
   Rhea 25240, 25239; KEGG R00570; MetaNetX MNXR101936

78. Nucleoside-triphosphatase (CTP), EC 3.6.1.5, 3.6.1.15
   CTP + H2O → H+ + Phosphate + CDP  (cytoplasm)
   Genes: G_MDH0520928__46__1
   Rhea 29389, 29387; KEGG R00569; MetaNetX MNXR102045

79. Ribonucleoside-diphosphate reductase (CDP) (glutaredoxin)
   Glutaredoxin (reduced) + CDP → H2O + DCDP + Glutaredoxin (oxidized)  (cytoplasm)
   Genes: G_MDH0524527__46__1
   MetaNetX MNXR104065

80. Pyruvate kinase(4), EC 2.7.1.40
   Phosphoenolpyruvate + H+ + CDP → CTP + Pyruvate  (cytoplasm)
   Genes: G_MDH0521835__46__1
   KEGG R00572; MetaNetX MNXR103373

81. Ribonucleoside-triphosphate reductase (CTP) (flavodoxin)
   2 Flavodoxin reduced + 2 H+ + CTP → DCTP + H2O + 2 Flavodoxin semi oxidized  (cytoplasm)
   Genes: G_MDH0521995__46__1
   MetaNetX MNXR104078

82. Nucleoside triphosphate pyrophosphorylase (ctp), EC 3.6.1.8, 3.6.1.9, 3.6.1.65
   CTP + H2O → H+ + Diphosphate + CMP  (cytoplasm)
   Genes: G_MDH0523870__46__1
   Rhea 27765, 27763; KEGG R00515; MetaNetX MNXR102053

83. 5'-nucleotidase (dGMP), EC 3.1.3.5, 3.1.3.89
   H2O + DGMP → Deoxyguanosine + Phosphate  (periplasm)
   Genes: G_MDH0523270__46__1 or G_MDH0524276__46__1
   Rhea 29382, 29380; KEGG R01968; MetaNetX MNXR102038

84. Ribonucleoside-diphosphate reductase (UDP) (glutaredoxin)
   Glutaredoxin (reduced) + UDP → DUDP + H2O + Glutaredoxin (oxidized)  (cytoplasm)
   Genes: G_MDH0524527__46__1
   MetaNetX MNXR104067

85. Ribonucleoside-diphosphate reductase (ADP) (glutaredoxin)
   ADP + Glutaredoxin (reduced) → DADP + H2O + Glutaredoxin (oxidized)  (cytoplasm)
   Genes: (G_MDH0524526__46__1 and G_MDH0524527__46__1) or (G_MDH0524180__46__1 and G_MDH0524178__46__1)
   MetaNetX MNXR104061

86. Ribonucleoside-diphosphate reductase (GDP) (glutaredoxin)
   Glutaredoxin (reduced) + GDP → DGDP + H2O + Glutaredoxin (oxidized)  (cytoplasm)
   Genes: (G_MDH0524526__46__1 and G_MDH0524527__46__1) or (G_MDH0524180__46__1 and G_MDH0524178__46__1)
   MetaNetX MNXR104063

87. Nucleoside-diphosphate kinase (ATP:dGDP), EC 2.7.4.6
   DGDP + ATP ⇌ ADP + DGTP  (cytoplasm)
   Genes: G_MDH0521463__46__1
   Rhea 27692, 27690; KEGG R01857; MetaNetX MNXR96118

88. Nucleoside triphosphate tripolyhydrolase, EC 3.1.5.1
   H2O + DGTP → Inorganic triphosphate + Deoxyguanosine  (cytoplasm)
   Genes: G_MDH0519153__46__1
   Rhea 15196, 15195; KEGG R01856; MetaNetX MNXR102057

89. Nucleoside triphosphate pyrophosphorylase (dgtp), EC 3.6.1.-, 3.6.1.19, 3.6.1.9
   H2O + DGTP → H+ + Diphosphate + DGMP  (cytoplasm)
   Genes: G_MDH0523870__46__1
   Rhea 28364, 28363; KEGG R01855; MetaNetX MNXR102049

90. 5'-nucleotidase (dGMP), EC 3.1.3.5, 3.1.3.89
   DGMP + H2O → Phosphate + Deoxyguanosine  (cytoplasm)
   Genes: G_MDH0523270__46__1 or G_MDH0524276__46__1
   Rhea 29382, 29380; KEGG R01968; MetaNetX MNXR102038

91. Deoxyguanylate kinase (dGMP:ATP), EC 2.7.4.13, 2.7.4.12, 2.7.4.8
   ATP + DGMP ⇌ ADP + DGDP  (cytoplasm)
   Genes: G_MDH0522107__46__1
   Rhea 12697, 12699; KEGG R02090; MetaNetX MNXR97320

92. Guanylate cyclase, EC 4.6.1.2, 4.6.1.1
   GTP → Diphosphate + 3',5'-Cyclic GMP  (cytoplasm)
   Genes: G_MDH0518756__46__1 or G_MDH0518756__46__1 or G_MDH0519588__46__1
   Rhea 13668, 13667; KEGG R00434; MetaNetX MNXR100463

93. 3',5'-cyclic-nucleotide phosphodiesterase, EC 3.1.4.35, 3.1.4.17
   H2O + 3',5'-Cyclic GMP → H+ + GMP  (cytoplasm)
   Genes: G_MDH0522313__46__1 or G_MDH0522396__46__1
   Rhea 16957, 16958; KEGG R01234; MetaNetX MNXR100078

94. ATP amine hydrolysis (spontaneous), EC 3.5.4.17, 3.5.4.18
   H+ + ATP + H2O → Ammonium + ITP  (cytoplasm)
   Genes: none (spontaneous)
   Rhea 13038, 13040; KEGG R00088; MetaNetX MNXR96130

95. Adentylate kinase (ITP)
   ITP + AMP ⇌ ADP + IDP  (cytoplasm)
   Genes: G_MDH0524908__46__1
   Rhea 29868, 29870; MetaNetX MNXR95453

96. Nucleoside-triphosphatase (ITP), EC 3.6.1.5
   H2O + ITP → H+ + Phosphate + IDP  (cytoplasm)
   Genes: G_MDH0520928__46__1
   Rhea 28331, 28332; KEGG R00719; MetaNetX MNXR100892

97. Nucleoside triphosphate pyrophosphorylase (itp), EC 3.6.1.8, 3.6.1.-, 3.6.1.9
   H2O + ITP → H+ + IMP + Diphosphate  (cytoplasm)
   Genes: G_MDH0523870__46__1
   Rhea 29399, 29402; KEGG R00720; MetaNetX MNXR102056

98. 5'-nucleotidase (XMP), EC 3.1.3.5
   H2O + Xanthosine 5'-phosphate → Xanthosine + Phosphate  (periplasm)
   Genes: G_MDH0523270__46__1 or G_MDH0524276__46__1
   Rhea 28532, 28530; KEGG R02719; MetaNetX MNXR102029

99. 5'-nucleotidase (dUMP), EC 3.1.3.5, 3.1.3.89
   DUMP + H2O → Deoxyuridine + Phosphate  (periplasm)
   Genes: G_MDH0523270__46__1 or G_MDH0524276__46__1
   Rhea 29358, 29355; KEGG R02102; MetaNetX MNXR102028

100. 5'-nucleotidase (UMP), EC 3.1.3.5
   H2O + UMP → Uridine + Phosphate  (periplasm)
   Genes: G_MDH0523270__46__1 or G_MDH0524276__46__1
   Rhea 29362, 29360; KEGG R00963; MetaNetX MNXR102032

101. 5'-nucleotidase (dCMP), EC 3.1.3.5, 3.1.3.89
   H2O + DCMP → Deoxycytidine + Phosphate  (periplasm)
   Genes: G_MDH0523270__46__1 or G_MDH0524276__46__1
   Rhea 29364, 29365; KEGG R01664; MetaNetX MNXR102033

102. 5'-nucleotidase (CMP), EC 3.1.3.5, 3.1.3.91
   H2O + CMP → Cytidine + Phosphate  (periplasm)
   Genes: G_MDH0523270__46__1 or G_MDH0524276__46__1
   Rhea 29370, 29368; KEGG R00511; MetaNetX MNXR102034

103. 5'-nucleotidase (dTMP), EC 3.1.3.35, 3.1.3.89, 3.1.3.5
   H2O + DTMP → Thymidine + Phosphate  (periplasm)
   Genes: G_MDH0523270__46__1 or G_MDH0524276__46__1
   Rhea 11081, 11083; KEGG R01569; MetaNetX MNXR102035

104. 5'-nucleotidase (dAMP), EC 3.1.3.5, 3.1.3.89
   H2O + DAMP → Phosphate + Deoxyadenosine  (periplasm)
   Genes: G_MDH0523270__46__1 or G_MDH0524276__46__1
   Rhea 29371, 29374; KEGG R02088; MetaNetX MNXR102036

105. 5'-nucleotidase (AMP), EC 3.1.3.5
   H2O + AMP → Adenosine + Phosphate  (periplasm)
   Genes: G_MDH0523270__46__1 or G_MDH0524276__46__1
   Rhea 29376, 29378; KEGG R00183; MetaNetX MNXR102037

106. 5'-nucleotidase (GMP), EC 3.1.3.5
   H2O + GMP → Guanosine + Phosphate  (periplasm)
   Genes: G_MDH0523270__46__1 or G_MDH0524276__46__1
   Rhea 27715, 27716; KEGG R01227; MetaNetX MNXR100381

107. Ribonucleoside-diphosphate reductase (GDP), EC 1.17.4.1
   GDP + Reduced thioredoxin → DGDP + Oxidized thioredoxin + H2O  (cytoplasm)
   Genes: G_MDH0524527__46__1 and G_MDH0524526__46__1
   KEGG R02019; MetaNetX MNXR104062

108. Guanine phosphoribosyltransferase, EC 2.4.2.8, 2.4.2.7, 2.4.2.22
   Guanine + 5-Phospho-alpha-D-ribose 1-diphosphate → Diphosphate + GMP  (cytoplasm)
   Genes: G_MDH0521448__46__1 or G_MDH0519605__46__1
   Rhea 25427, 25426; KEGG R01229; MetaNetX MNXR100409

109. 5'-nucleotidase (IMP), EC 3.1.3.5, 3.1.3.99
   H2O + IMP → Inosine + Phosphate  (periplasm)
   Genes: G_MDH0523270__46__1 or G_MDH0524276__46__1
   Rhea 27721, 27718; KEGG R01126; MetaNetX MNXR102030

110. Diguanylate cyclase
   2 GTP → Cyclic diguanosine monophosphate + 2 Diphosphate  (cytoplasm)
   Genes: G_MDH0521264__46__1 or G_MDH0520502__46__1 or G_MDH0518909__46__1 or G_MDH0524081__46__1 or G_MDH0521248__46__1
   MetaNetX MNXR97353

111. Linear diguanylate phosphodiesterase
   5-Phosphoguanylyl(3->5)guanosine + H2O → H+ + 2 GMP  (cytoplasm)
   Genes: G_MDH0523684__46__1
   MetaNetX MNXR101036

112. Ribonucleoside-triphosphate reductase (ATP) (flavodoxin)
   2 Flavodoxin reduced + 2 H+ + ATP → DATP + H2O + 2 Flavodoxin semi oxidized  (cytoplasm)
   Genes: G_MDH0521995__46__1
   MetaNetX MNXR104072

113. Ribonucleoside-triphosphate reductase (GTP) (flavodoxin)
   2 Flavodoxin reduced + 2 H+ + GTP → H2O + 2 Flavodoxin semi oxidized + DGTP  (cytoplasm)
   Genes: G_MDH0521995__46__1
   MetaNetX MNXR104075

114. Ap4A synthetase, EC 2.7.7
   H+ + 2 ATP → Diphosphate + P1,P4-Bis(5'-adenosyl) tetraphosphate  (cytoplasm)
   Genes: G_MDH0522773__46__1
   Rhea 34936, 34935; MetaNetX MNXR95858

115. Ap4A hydrolase, EC 3.6.1.41
   H2O + P1,P4-Bis(5'-adenosyl) tetraphosphate → 2 H+ + 2 ADP  (cytoplasm)
   Genes: G_MDH0524498__46__1
   Rhea 24254, 24253; KEGG R00125; MetaNetX MNXR95856

116. Pyruvate kinase(2), EC 2.7.1.40
   Phosphoenolpyruvate + H+ + UDP → UTP + Pyruvate  (cytoplasm)
   Genes: G_MDH0521835__46__1
   KEGG R00659; MetaNetX MNXR103372

117. Pyruvate kinase(3), EC 2.7.1.40
   Phosphoenolpyruvate + H+ + GDP → GTP + Pyruvate  (cytoplasm)
   Genes: G_MDH0521835__46__1
   Rhea 30295, 30296; KEGG R00430; MetaNetX MNXR100460

118. Nicotinate-nucleotide adenylyltransferase, EC 2.7.7.18, 2.7.7.1
   H+ + ATP + Nicotinate D-ribonucleotide ⇌ Diphosphate + Deamino-NAD+  (cytoplasm)
   Genes: G_MDH0521522__46__1
   Rhea 22863, 22861; KEGG R03005; MetaNetX MNXR101978

119. GTP amine hydrolysis (spontaneous)
   H+ + H2O + GTP → XTP + Ammonium  (cytoplasm)
   Genes: G_MDH0519552__46__1
   MetaNetX MNXR100459

120. Nucleoside triphosphate pyrophosphorylase (xtp), EC 3.6.1.66, 3.6.1.-
   XTP + H2O → H+ + Diphosphate + Xanthosine 5'-phosphate  (cytoplasm)
   Genes: G_MDH0522125__46__1
   Rhea 28613, 28610; KEGG R02720; MetaNetX MNXR102051

121. Peroxyaminoacrylate reductase
   NADH + Peroxyaminoacrylate → NAD+ + H2O + 3-Aminoacrylate  (cytoplasm)
   Genes: G_MDH0518782__46__1
   MetaNetX MNXR103056

122. 3-aminoacrylate hydrolase, EC 3.5.1.-
   H+ + H2O + 3-Aminoacrylate → Ammonium + Malonate semialdehyde  (cytoplasm)
   Genes: G_MDH0524634__46__1
   Rhea 34948, 34947; KEGG R09983; MetaNetX MNXR94854

123. Malonic semialdehyde reductase, EC 1.1.1.298, 1.1.1.-
   H+ + Malonate semialdehyde + NADPH → NADP+ + 3-Hydroxypropanoate  (cytoplasm)
   Genes: G_MDH0519797__46__1
   Rhea 26439, 26438; KEGG R09289; MetaNetX MNXR101737

124. Nucleoside triphosphate pyrophosphorylase (gtp), EC 3.6.1.8, 3.6.1.-, 3.6.1.9
   H2O + GTP → H+ + Diphosphate + GMP  (cytoplasm)
   Genes: G_MDH0523870__46__1
   Rhea 29391, 29392; KEGG R00426; MetaNetX MNXR102052

125. Nucleoside triphosphate pyrophosphorylase (atp), EC 3.6.1.8, 3.6.1.9
   ATP + H2O → H+ + Diphosphate + AMP  (cytoplasm)
   Genes: G_MDH0523870__46__1
   Rhea 14248, 14247; KEGG R00087; MetaNetX MNXR102054

126. Carbamate deaminase, EC 4.2.1.104, 3.5.1.110
   2 H+ + Carbamate → Ammonium + CO2  (cytoplasm)
   Genes: G_MDH0521247__46__1
   Rhea 15652, 15651; KEGG R07316; MetaNetX MNXR96481

Genes: G_MDH0524487__46__1, G_MDH0521448__46__1, G_MDH0521463__46__1, G_MDH0522918__46__1, G_MDH0523870__46__1, G_MDH0519153__46__1, G_MDH0524527__46__1, G_MDH0524526__46__1, G_MDH0518700__46__1, G_MDH0525024__46__1, G_MDH0518755__46__1, G_MDH0524908__46__1, G_MDH0523270__46__1, G_MDH0524276__46__1, G_MDH0523877__46__1, G_MDH0522566__46__1, G_MDH0519605__46__1, G_MDH0521652__46__1, G_MDH0523746__46__1, G_MDH0522118__46__1, G_MDH0518670__46__1, G_MDH0518987__46__1, G_MDH0520649__46__1, G_MDH0524498__46__1, G_MDH0518756__46__1, G_MDH0519588__46__1, G_MDH0520928__46__1, G_MDH0519864__46__1, G_MDH0519238__46__1, G_MDH0521453__46__1, G_MDH0520894__46__1, G_MDH0524180__46__1, G_MDH0524178__46__1, G_MDH0522125__46__1, G_MDH0522253__46__1, G_MDH0522313__46__1, G_MDH0522396__46__1, G_MDH0521264__46__1, G_MDH0520502__46__1, G_MDH0518909__46__1, G_MDH0524081__46__1, G_MDH0521248__46__1, G_MDH0523684__46__1, G_MDH0521995__46__1, G_MDH0521835__46__1, G_MDH0522773__46__1, G_MDH0521522__46__1, G_MDH0522107__46__1, G_MDH0519552__46__1, G_MDH0518782__46__1, G_MDH0523499__46__1, G_MDH0521997__46__1, G_MDH0525114__46__1, G_MDH0521287__46__1, G_MDH0524317__46__1, G_MDH0521247__46__1, G_MDH0524634__46__1, G_MDH0521375__46__1, G_MDH0519797__46__1